KBase model GCF_000525635.1: Tryptophan metabolism
Organism: Kutzneria viridogrisea DSM 43870
8 reactions and 9 genes.
The model file names no subsystems; reactions are grouped by the subsystem or pathway that their identifiers have in BiGG, VMH, KEGG or MetaCyc, so a group may be only a fragment of its pathway.

- O2 + L-Tryptophan => H2O + CO2 + Indole-3-acetamide in the cytosol. L-Tryptophan:oxygen 2-oxidoreductase(decarboxylating) (EC 1.13.12.3), encoded by KALB_RS28615 and KALB_RS16895.
- H2O + Indole-3-acetamide => NH3 + Indoleacetate in the cytosol. Indole-3-acetamide amidohydrolase (EC 3.5.1.4), encoded by KALB_RS34705.
- NADPH + O2 + H+ + L-Kynurenine => H2O + NADP + 3-Hydroxy-L-kynurenine in the cytosol. L-Kynurenine,NADPH:oxygen oxidoreductase (3-hydroxylating) (EC 1.14.13.9), encoded by KALB_RS21915.
- H2O + 3-Hydroxy-L-kynurenine => L-Alanine + H+ + 3-Hydroxyanthranilate in the cytosol. 3-Hydroxy-L-kynurenine hydrolase (EC 3.7.1.3), encoded by KALB_RS16625.
- L-Tryptophan + H+ => CO2 + Tryptamine in the cytosol. L-Tryptophan decarboxy-lyase (EC 4.1.1.105, 4.1.1.28), encoded by KALB_RS28740.
- H2O + L-Tryptophan => NH3 + Pyruvate + indol in the cytosol. L-tryptophan indole-lyase (deaminating; pyruvate-forming) (EC 4.1.99.1), encoded by KALB_RS14310.
- H+ + Indolepyruvate => CO2 + Indoleacetaldehyde in the cytosol. 3-(indol-3-yl)pyruvate carboxy-lyase [(2-indol-3-yl)acetaldehyde-forming] (EC 4.1.1.43, 4.1.1.74), encoded by KALB_RS28740.
- O2 + L-Tryptophan => N-Formylkynurenine in the cytosol. L-tryptophan:oxygen 2,3-oxidoreductase (decyclizing) (EC 1.13.11.11, 1.13.11.52), encoded by KALB_RS16620 and KALB_RS29045.